A KEGG organism pathway
Organism: Halobacterium sp. GSL-19 (Prokaryotes > Archaea > Methanobacteriota > Halobacterium)
The steps and any description are KEGG's general ones. This genome's genes are matched to them by orthology.

Reaction sequence 1
1. 5-Amino-6-(1-D-ribitylamino)uracil <=> 5-Amino-5-(4-hydroxybenzyl)-6-(D-ribitylimino)-5,6-dihydrouracil. 5-Amino-6-(1-D-ribitylamino)uracil + L-Tyrosine + S-Adenosyl-L-methionine <=> 5-Amino-5-(4-hydroxybenzyl)-6-(D-ribitylimino)-5,6-dihydrouracil + Iminoglycine + L-Methionine + 5'-Deoxyadenosine (R12161, EC 2.5.1.147). Catalysed by 5-amino-6-(D-ribitylamino)uracil---L-tyrosine 4-hydroxyphenyl transferase: cofH (JT689_09130).
2. 5-Amino-5-(4-hydroxybenzyl)-6-(D-ribitylimino)-5,6-dihydrouracil <=> 7,8-Didemethyl-8-hydroxy-5-deazariboflavin. 5-Amino-5-(4-hydroxybenzyl)-6-(D-ribitylimino)-5,6-dihydrouracil + S-Adenosyl-L-methionine <=> 7,8-Didemethyl-8-hydroxy-5-deazariboflavin + Ammonia + L-Methionine + 5'-Deoxyadenosine (R12162, EC 4.3.1.32). Catalysed by 7,8-didemethyl-8-hydroxy-5-deazariboflavin synthase: cofG (JT689_09125).
3. New starting compound: (2S)-2-Phospholactate <=> (2S)-Lactyl-2-diphospho-5'-guanosine. (2S)-2-Phospholactate + GTP <=> (2S)-Lactyl-2-diphospho-5'-guanosine + Diphosphate (R09397, EC 2.7.7.68). Catalysed by 2-phospho-L-lactate/phosphoenolpyruvate guanylyltransferase: cofC (JT689_09120).
4. (2S)-Lactyl-2-diphospho-5'-guanosine + 7,8-Didemethyl-8-hydroxy-5-deazariboflavin <=> Coenzyme F420-0. 7,8-Didemethyl-8-hydroxy-5-deazariboflavin + (2S)-Lactyl-2-diphospho-5'-guanosine <=> Coenzyme F420-0 + GMP (R09398, EC 2.7.8.28). Catalysed by LPPG:FO 2-phospho-L-lactate transferase: JT689_07140.
5. Coenzyme F420-0 <=> Coenzyme F420-1. Coenzyme F420-0 + GTP + L-Glutamate <=> Coenzyme F420-1 + GDP + Orthophosphate (R09399, EC 6.3.2.31). Catalysed by coenzyme F420-0:L-glutamate ligase / coenzyme F420-1:gamma-L-glutamate ligase: JT689_11895.
6. Coenzyme F420-1 <=> Coenzyme F420. Coenzyme F420-1 + GTP + L-Glutamate <=> Coenzyme F420 + GDP + Orthophosphate (R09400, EC 6.3.2.34). Catalysed by coenzyme F420-0:L-glutamate ligase / coenzyme F420-1:gamma-L-glutamate ligase: JT689_11895.

Reaction sequence 2
1. Phosphoenolpyruvate + CO2 <=> Oxaloacetate. Orthophosphate + Oxaloacetate <=> H2O + Phosphoenolpyruvate + CO2 (R00345, EC 4.1.1.31). Catalysed by phosphoenolpyruvate carboxylase: JT689_10465.
2. Oxaloacetate <=> (S)-Malate. (S)-Malate + NAD+ <=> Oxaloacetate + NADH + H+ (R00342, EC 1.1.1.37). Catalysed by malate dehydrogenase: JT689_11005.

Reaction sequence 3 (genes listed for only part of it)
1. Acetyl-CoA <=> Pyruvate. 2 Reduced ferredoxin + Acetyl-CoA + CO2 + 2 H+ <=> 2 Oxidized ferredoxin + Pyruvate + CoA (R01196, EC 1.2.7.1, 1.2.7.11). Catalysed by pyruvate ferredoxin oxidoreductase alpha subunit: JT689_05910; pyruvate ferredoxin oxidoreductase beta subunit: JT689_05905; 2-oxoglutarate/2-oxoacid ferredoxin oxidoreductase subunit alpha: JT689_03265; 2-oxoglutarate/2-oxoacid ferredoxin oxidoreductase subunit beta: JT689_03260.
2. Pyruvate <=> Phosphoenolpyruvate. ATP + Pyruvate + H2O <=> AMP + Phosphoenolpyruvate + Orthophosphate (R00199, EC 2.7.9.2). Catalysed by pyruvate, water dikinase: ppsA (JT689_02720).
3. Phosphoenolpyruvate <=> Oxaloacetate. Reaction R00345 (JT689_10465), as in step 1 of reaction sequence 2.
4. Oxaloacetate <=> (S)-Malate. Reaction R00342 (JT689_11005), as in step 2 of reaction sequence 2.
5. (S)-Malate <=> Fumarate. (S)-Malate <=> Fumarate + H2O (R01082, EC 4.2.1.2). Catalysed by fumarate hydratase, class II: JT689_06845.
6. Fumarate <=> Succinate. Quinone + Succinate <=> Hydroquinone + Fumarate (R02164, EC 1.3.5.1). Catalysed by succinate dehydrogenase flavoprotein subunit: JT689_06650; succinate dehydrogenase iron-sulfur subunit: JT689_06655; succinate dehydrogenase cytochrome b subunit: sdhC (JT689_06665); succinate dehydrogenase membrane anchor subunit: JT689_06660.
7. Succinate <=> Succinyl-CoA. ATP + Succinate + CoA <=> ADP + Orthophosphate + Succinyl-CoA (R00405, EC 6.2.1.5). Catalysed by succinyl-CoA synthetase alpha subunit: sucD (JT689_07595); succinyl-CoA synthetase beta subunit: sucC (JT689_07590).
8. Succinyl-CoA <=> 2-Oxoglutarate. 2 Reduced ferredoxin + Succinyl-CoA + CO2 + 2 H+ <=> 2 Oxidized ferredoxin + 2-Oxoglutarate + CoA (R01197, EC 1.2.7.11, 1.2.7.3). Catalysed by 2-oxoglutarate/2-oxoacid ferredoxin oxidoreductase subunit alpha: JT689_03265; 2-oxoglutarate/2-oxoacid ferredoxin oxidoreductase subunit beta: JT689_03260.
9. 2-Oxoglutarate <=> Isocitrate. Isocitrate + NADP+ <=> 2-Oxoglutarate + CO2 + NADPH + H+ (R00267, EC 1.1.1.42). Catalysed by isocitrate dehydrogenase: icd (JT689_08880).
10. Isocitrate <=> cis-Aconitate. Isocitrate <=> cis-Aconitate + H2O (R01900, EC 4.2.1.3). Catalysed by aconitate hydratase: JT689_11845.
11. cis-Aconitate <=> Citrate. Citrate <=> cis-Aconitate + H2O (R01325, EC 4.2.1.3). Catalysed by aconitate hydratase: JT689_11845.
12. Citrate <=> (3S)-Citryl-CoA. Reaction R01322. No gene is listed for this step.
13. (3S)-Citryl-CoA <=> Oxaloacetate + Acetyl-CoA. Reaction R00354. No gene is listed for this step.

Reaction sequence 4 (genes listed for only part of it)
1. Acetyl-CoA <=> Pyruvate. Reaction R01196 (JT689_05910, JT689_05905, JT689_03265, JT689_03260), as in step 1 of reaction sequence 3.
2. Pyruvate <=> Phosphoenolpyruvate. Reaction R00199 (ppsA), as in step 2 of reaction sequence 3.
3. Phosphoenolpyruvate <=> Oxaloacetate. Reaction R00345 (JT689_10465), as in step 1 of reaction sequence 2.
4. Oxaloacetate <=> (S)-Malate. Reaction R00342 (JT689_11005), as in step 2 of reaction sequence 2.
5. (S)-Malate <=> Fumarate. Reaction R01082 (JT689_06845), as in step 5 of reaction sequence 3.
6. Fumarate <=> Succinate. Reaction R02164 (JT689_06650, JT689_06655, sdhC, JT689_06660), as in step 6 of reaction sequence 3.
7. Succinate <=> Succinyl-CoA. Reaction R00405 (sucD, sucC), as in step 7 of reaction sequence 3.
8. Succinyl-CoA <=> Succinate semialdehyde. Reaction R09280. No gene is listed for this step.
9. Succinate semialdehyde <=> 4-Hydroxybutanoic acid. Reaction R09281. No gene is listed for this step.
10. 4-Hydroxybutanoic acid <=> 4-Hydroxybutyryl-CoA. Reaction R09279. No gene is listed for this step.
11. 4-Hydroxybutyryl-CoA <=> Crotonoyl-CoA. Reaction R10782. No gene is listed for this step.
12. Crotonoyl-CoA <=> (S)-3-Hydroxybutanoyl-CoA. (S)-3-Hydroxybutanoyl-CoA <=> Crotonoyl-CoA + H2O (R03026, EC 4.2.1.17). Catalysed by enoyl-CoA hydratase / 3-hydroxyacyl-CoA dehydrogenase: JT689_06675.
13. (S)-3-Hydroxybutanoyl-CoA <=> Acetoacetyl-CoA. (S)-3-Hydroxybutanoyl-CoA + NAD+ <=> Acetoacetyl-CoA + NADH + H+ (R01975, EC 1.1.1.35). Catalysed by enoyl-CoA hydratase / 3-hydroxyacyl-CoA dehydrogenase: JT689_06675.
14. Acetoacetyl-CoA <=> Acetyl-CoA. 2 Acetyl-CoA <=> CoA + Acetoacetyl-CoA (R00238, EC 2.3.1.16, 2.3.1.9). Catalysed by acetyl-CoA C-acetyltransferase: JT689_04090, JT689_05070; acetyl-CoA acyltransferase: JT689_09635.

Reaction sequence 5 (genes listed for only part of it)
1. Oxaloacetate + Acetyl-CoA <=> Citrate. Citrate + CoA <=> Acetyl-CoA + H2O + Oxaloacetate (R00351, EC 2.3.3.1, 2.3.3.5). Catalysed by citrate synthase: JT689_09800.
2. Citrate <=> cis-Aconitate. Reaction R01325 (JT689_11845), as in step 11 of reaction sequence 3.
3. cis-Aconitate <=> Isocitrate. Reaction R01900 (JT689_11845), as in step 10 of reaction sequence 3.
4. Isocitrate <=> Oxalosuccinate. Isocitrate + NADP+ <=> Oxalosuccinate + NADPH + H+ (R01899, EC 1.1.1.42). Catalysed by isocitrate dehydrogenase: icd.
5. Oxalosuccinate <=> 2-Oxoglutarate. Oxalosuccinate <=> 2-Oxoglutarate + CO2 (R00268, EC 1.1.1.42). Catalysed by isocitrate dehydrogenase: icd.
6. 2-Oxoglutarate <=> L-Glutamate. L-Glutamate + NADP+ + H2O <=> 2-Oxoglutarate + Ammonia + NADPH + H+ (R00248, EC 1.4.1.3). Catalysed by glutamate dehydrogenase (NAD(P)+): JT689_02105, JT689_03895, JT689_06230.
7. L-Glutamate <=> L-threo-3-Methylaspartate. L-threo-3-Methylaspartate <=> L-Glutamate (R00262, EC 5.4.99.1). Catalysed by methylaspartate mutase sigma subunit: mamA (JT689_10580); methylaspartate mutase epsilon subunit: JT689_10585.
8. L-threo-3-Methylaspartate <=> Mesaconate. L-threo-3-Methylaspartate <=> Mesaconate + Ammonia (R03696, EC 4.3.1.2). Catalysed by methylaspartate ammonia-lyase: JT689_10590.
9. Mesaconate <=> 2-Methylfumaryl-CoA. Reaction R10904. No gene is listed for this step.
10. 2-Methylfumaryl-CoA <=> L-erythro-3-Methylmalyl-CoA. Reaction R05076. No gene is listed for this step.
11. L-erythro-3-Methylmalyl-CoA <=> Glyoxylate. Reaction R00934. No gene is listed for this step.
12. Glyoxylate + Acetyl-CoA <=> L-Malyl-CoA. Reaction R00473. No gene is listed for this step.
13. L-Malyl-CoA <=> (S)-Malate. Reaction R10612. No gene is listed for this step.
14. (S)-Malate <=> Oxaloacetate. Reaction R00342 (JT689_11005), as in step 2 of reaction sequence 2.

Reaction sequence 6 (genes listed for only part of it)
1. D-Gluconic acid <=> 2-Dehydro-3-deoxy-D-gluconate. D-Gluconic acid <=> 2-Dehydro-3-deoxy-D-gluconate + H2O (R01538, EC 4.2.1.140). Catalysed by gluconate/galactonate dehydratase: JT689_03140.
2. 2-Dehydro-3-deoxy-D-gluconate <=> 2-Dehydro-3-deoxy-6-phospho-D-gluconate. ATP + 2-Dehydro-3-deoxy-D-gluconate <=> ADP + 2-Dehydro-3-deoxy-6-phospho-D-gluconate (R01541, EC 2.7.1.178, 2.7.1.45). Catalysed by 2-dehydro-3-deoxygluconokinase: JT689_02085.
3. 2-Dehydro-3-deoxy-6-phospho-D-gluconate <=> D-Glyceraldehyde 3-phosphate + Pyruvate. Reaction R05605. No gene is listed for this step.
4. D-Glyceraldehyde 3-phosphate <=> 3-Phospho-D-glyceroyl phosphate. D-Glyceraldehyde 3-phosphate + Orthophosphate + NAD+ <=> 3-Phospho-D-glyceroyl phosphate + NADH + H+ (R01061, EC 1.2.1.59). Catalysed by glyceraldehyde-3-phosphate dehydrogenase (NAD(P)+) (phosphorylating): JT689_01830. Alternatively: D-Glyceraldehyde 3-phosphate + Orthophosphate + NADP+ <=> 3-Phospho-D-glyceroyl phosphate + NADPH + H+ (R01063, EC 1.2.1.59). Catalysed by glyceraldehyde-3-phosphate dehydrogenase (NAD(P)+) (phosphorylating): JT689_01830.
5. 3-Phospho-D-glyceroyl phosphate <=> 3-Phospho-D-glycerate. ATP + 3-Phospho-D-glycerate <=> ADP + 3-Phospho-D-glyceroyl phosphate (R01512, EC 2.7.2.3). Catalysed by phosphoglycerate kinase: pgk (JT689_06285).

Reaction sequence 7 (genes listed for only part of it)
1. L-Aspartate <=> 4-Phospho-L-aspartate. ATP + L-Aspartate <=> ADP + 4-Phospho-L-aspartate (R00480, EC 2.7.2.4). Catalysed by aspartate kinase: JT689_11045.
2. 4-Phospho-L-aspartate <=> L-Aspartate 4-semialdehyde. L-Aspartate 4-semialdehyde + Orthophosphate + NADP+ <=> 4-Phospho-L-aspartate + NADPH + H+ (R02291, EC 1.2.1.11). Catalysed by aspartate-semialdehyde dehydrogenase: asd (JT689_07160).
3. L-Aspartate 4-semialdehyde <=> L-2,4-Diaminobutanoate. L-Glutamate + L-Aspartate 4-semialdehyde <=> 2-Oxoglutarate + L-2,4-Diaminobutanoate (R06977, EC 2.6.1.76). Catalysed by diaminobutyrate-2-oxoglutarate transaminase: JT689_00330.
4. L-2,4-Diaminobutanoate <=> N(gamma)-Acetyldiaminobutyrate. Reaction R06978. No gene is listed for this step.
5. N(gamma)-Acetyldiaminobutyrate <=> Ectoine. Reaction R06979. No gene is listed for this step.

Reaction sequence 8 (genes listed for only part of it)
1. beta-D-Glucose 6-phosphate <=> D-Glucono-1,5-lactone 6-phosphate. beta-D-Glucose 6-phosphate + NAD+ <=> D-Glucono-1,5-lactone 6-phosphate + NADH + H+ (R10907, EC 1.1.1.388). Catalysed by NAD+ dependent glucose-6-phosphate dehydrogenase: JT689_01935.
2. D-Glucono-1,5-lactone 6-phosphate <=> 6-Phospho-D-gluconate. Reaction R02035. No gene is listed for this step.
3. 6-Phospho-D-gluconate <=> D-Ribulose 5-phosphate. 6-Phospho-D-gluconate + NADP+ <=> D-Ribulose 5-phosphate + CO2 + NADPH + H+ (R01528, EC 1.1.1.44). Catalysed by 6-phosphogluconate dehydrogenase: JT689_11765. Alternatively: 6-Phospho-D-gluconate + NAD+ <=> D-Ribulose 5-phosphate + CO2 + NADH + H+ (R10221, EC 1.1.1.343). Catalysed by 6-phosphogluconate dehydrogenase: JT689_11765.

Further reactions
- Acetyl-CoA <=> Malonyl-CoA. ATP + Acetyl-CoA + HCO3- <=> ADP + Orthophosphate + Malonyl-CoA (R00742, EC 6.4.1.2). Catalysed by acetyl-CoA/propionyl-CoA/long-chain acyl-CoA carboxylase, biotin carboxylase, biotin carboxyl carrier protein: JT689_07550; acetyl-CoA/propionyl-CoA carboxylase carboxyl transferase subunit: JT689_07540; acetyl-CoA/propionyl-CoA carboxylase, PccX subunit: JT689_07545.
- Propanoyl-CoA <=> (S)-Methylmalonyl-CoA. ATP + Propanoyl-CoA + HCO3- <=> ADP + Orthophosphate + (S)-Methylmalonyl-CoA (R01859, EC 6.4.1.3). Catalysed by acetyl-CoA/propionyl-CoA/long-chain acyl-CoA carboxylase, biotin carboxylase, biotin carboxyl carrier protein: JT689_07550; acetyl-CoA/propionyl-CoA carboxylase carboxyl transferase subunit: JT689_07540; acetyl-CoA/propionyl-CoA carboxylase, PccX subunit: JT689_07545.
- (S)-Methylmalonyl-CoA <=> (R)-Methylmalonyl-CoA. (R)-Methylmalonyl-CoA <=> (S)-Methylmalonyl-CoA (R02765, EC 5.1.99.1). Catalysed by methylmalonyl-CoA/ethylmalonyl-CoA epimerase: mce (JT689_03280).
- (R)-Methylmalonyl-CoA <=> Succinyl-CoA (R00833, EC 5.4.99.2). Catalysed by methylmalonyl-CoA mutase, N-terminal domain: JT689_03290, JT689_03995; methylmalonyl-CoA mutase, C-terminal domain: JT689_04070.
- (2S)-Ethylmalonyl-CoA <=> (2R)-Ethylmalonyl-CoA (R09979, EC 5.1.99.1). Catalysed by methylmalonyl-CoA/ethylmalonyl-CoA epimerase: mce.
- D-Glyceraldehyde 3-phosphate <=> Glycerone phosphate (R01015, EC 5.3.1.1). Catalysed by triosephosphate isomerase (TIM): tpiA (JT689_05455).
- D-Glyceraldehyde 3-phosphate + Glycerone phosphate <=> D-Fructose 1,6-bisphosphate. D-Fructose 1,6-bisphosphate <=> Glycerone phosphate + D-Glyceraldehyde 3-phosphate (R01068, EC 4.1.2.13). Catalysed by fructose-bisphosphate aldolase, class I: JT689_04120; fructose-bisphosphate aldolase / 2-amino-3,7-dideoxy-D-threo-hept-6-ulosonate synthase: JT689_02635.
- D-Fructose 1,6-bisphosphate <=> D-Fructose 6-phosphate. D-Fructose 1,6-bisphosphate + H2O <=> D-Fructose 6-phosphate + Orthophosphate (R00762, EC 3.1.3.11). Catalysed by fructose-1,6-bisphosphatase I: JT689_04125.
- D-Erythrose 4-phosphate + Glycerone phosphate <=> Sedoheptulose 1,7-bisphosphate. Sedoheptulose 1,7-bisphosphate <=> Glycerone phosphate + D-Erythrose 4-phosphate (R01829, EC 4.1.2.13). Catalysed by fructose-bisphosphate aldolase, class I: JT689_04120.
- D-Ribose 5-phosphate <=> D-Ribulose 5-phosphate (R01056, EC 5.3.1.6). Catalysed by ribose 5-phosphate isomerase A: rpiA (JT689_10520).
- Glutaryl-CoA <=> Crotonoyl-CoA. Glutaryl-CoA + Electron-transferring flavoprotein <=> Crotonoyl-CoA + Reduced electron-transferring flavoprotein + CO2 (R02488, EC 1.3.8.6). Catalysed by glutaryl-CoA dehydrogenase: JT689_11530.
- Glycine <=> L-Serine. 5,10-Methylenetetrahydrofolate + Glycine + H2O <=> Tetrahydrofolate + L-Serine (R00945, EC 2.1.2.1). Catalysed by glycine hydroxymethyltransferase: JT689_07085.
- 2-Phospho-D-glycerate <=> Phosphoenolpyruvate. 2-Phospho-D-glycerate <=> Phosphoenolpyruvate + H2O (R00658, EC 4.2.1.11). Catalysed by enolase 1/2/3: eno (JT689_05980).
- D-Fructose 6-phosphate <=> alpha-D-Glucose 6-phosphate. alpha-D-Glucose 6-phosphate <=> D-Fructose 6-phosphate (R13199, EC 5.3.1.9). Catalysed by glucose-6-phosphate isomerase: JT689_09355.
- alpha-D-Glucose 6-phosphate <=> beta-D-Glucose 6-phosphate (R02739, EC 5.3.1.9). Catalysed by glucose-6-phosphate isomerase: JT689_09355.
- (3S)-3-Hydroxyadipyl-CoA <=> 3-Oxoadipyl-CoA. (3S)-3-Hydroxyadipyl-CoA + NAD+ <=> 3-Oxoadipyl-CoA + NADH + H+ (R06941, EC 1.1.1.157). Catalysed by 3-hydroxybutyryl-CoA dehydrogenase: JT689_04110.
- 3-Oxoadipyl-CoA <=> Succinyl-CoA. Succinyl-CoA + Acetyl-CoA <=> CoA + 3-Oxoadipyl-CoA (R00829, EC 2.3.1.16). Catalysed by acetyl-CoA acyltransferase: JT689_09635.
- 5-Formyl-5,6,7,8-tetrahydromethanopterin <=> 5,10-Methenyltetrahydromethanopterin. 5,10-Methenyltetrahydromethanopterin + H2O <=> 5-Formyl-5,6,7,8-tetrahydromethanopterin + H+ (R03464, EC 3.5.4.27). Catalysed by methenyltetrahydromethanopterin cyclohydrolase: JT689_08135.
- Acetate <=> Acetyl-CoA. ATP + Acetate + CoA <=> AMP + Diphosphate + Acetyl-CoA (R00235, EC 6.2.1.1). Catalysed by acetyl-CoA synthetase: JT689_03305, acs (JT689_05320).
- 10-Formyltetrahydrofolate <=> 5,10-Methenyltetrahydrofolate. 5,10-Methenyltetrahydrofolate + H2O <=> 10-Formyltetrahydrofolate + H+ (R01655, EC 3.5.4.9). Catalysed by methylenetetrahydrofolate dehydrogenase (NADP+) / methenyltetrahydrofolate cyclohydrolase: JT689_07090.
- 5,10-Methenyltetrahydrofolate <=> 5,10-Methylenetetrahydrofolate. 5,10-Methylenetetrahydrofolate + NADP+ <=> 5,10-Methenyltetrahydrofolate + NADPH (R01220, EC 1.5.1.5). Catalysed by methylenetetrahydrofolate dehydrogenase (NADP+) / methenyltetrahydrofolate cyclohydrolase: JT689_07090.
- (2R)-3-Sulfolactate <=> 3-Sulfopyruvate. (2R)-3-Sulfolactate + NAD+ <=> 3-Sulfopyruvate + NADH + H+ (R07136, EC 1.1.1.37). Catalysed by malate dehydrogenase: JT689_11005.
- D-Galactonate <=> 2-Dehydro-3-deoxy-D-galactonate. D-Galactonate <=> 2-Dehydro-3-deoxy-D-galactonate + H2O (R03033, EC 4.2.1.140). Catalysed by gluconate/galactonate dehydratase: JT689_03140.
- (S)-Malate <=> Pyruvate + CO2. (S)-Malate + NADP+ <=> Pyruvate + CO2 + NADPH + H+ (R00216, EC 1.1.1.40). Catalysed by malate dehydrogenase (oxaloacetate-decarboxylating)(NADP+): JT689_07900.
- 3'-Phosphoadenylyl sulfate <=> Sulfite. Thioredoxin + 3'-Phosphoadenylyl sulfate <=> Thioredoxin disulfide + Sulfite + Adenosine 3',5'-bisphosphate (R02021, EC 1.8.4.8). Catalysed by phosphoadenosine phosphosulfate reductase: JT689_03200.
- (Z)-But-2-ene-1,2,3-tricarboxylate <=> (2S,3R)-3-Hydroxybutane-1,2,3-tricarboxylate. (2S,3R)-3-Hydroxybutane-1,2,3-tricarboxylate <=> (Z)-But-2-ene-1,2,3-tricarboxylate + H2O (R04425, EC 4.2.1.99). Catalysed by aconitate hydratase A / 2-methylisocitrate dehydratase: JT689_11845.
- Acetaldehyde <=> Acetate. Acetaldehyde + NAD+ + H2O <=> Acetate + NADH + H+ (R00710, EC 1.2.1.3). Catalysed by aldehyde dehydrogenase (NAD+): JT689_04460, JT689_11610.
- Acetate <=> Acetyl-CoA. ATP + Acetate + CoA <=> ADP + Acetyl-CoA + Orthophosphate (R00229, EC 6.2.1.13). Catalysed by acetate---CoA ligase (ADP-forming): JT689_05110.
- Ethylene glycol <=> Glycolaldehyde. Ethylene glycol + NAD+ <=> Glycolaldehyde + NADH + H+ (R01781, EC 1.1.1.-). Catalysed by glycolaldehyde reductase: JT689_00530.
- Succinate <=> Succinyl-CoA. Succinyl-CoA + Acetate <=> Acetyl-CoA + Succinate (R10343, EC 2.8.3.18). Catalysed by succinyl-CoA:acetate CoA-transferase: JT689_10600.
- Pyruvate <=> Phosphoenolpyruvate. ATP + Pyruvate <=> ADP + Phosphoenolpyruvate (R00200, EC 2.7.1.40). Catalysed by pyruvate kinase: pyk (JT689_02700).
- Phosphoenolpyruvate <=> Enolpyruvoyl-2-diphospho-5'-guanosine. Phosphoenolpyruvate + GTP <=> Enolpyruvoyl-2-diphospho-5'-guanosine + Diphosphate (R12646, EC 2.7.7.105). Catalysed by 2-phospho-L-lactate/phosphoenolpyruvate guanylyltransferase: cofC.
- Enolpyruvoyl-2-diphospho-5'-guanosine + 7,8-Didemethyl-8-hydroxy-5-deazariboflavin <=> Dehydro coenzyme F420-0. Enolpyruvoyl-2-diphospho-5'-guanosine + 7,8-Didemethyl-8-hydroxy-5-deazariboflavin <=> GMP + Dehydro coenzyme F420-0 (R12648, EC 2.7.8.28). Catalysed by LPPG:FO 2-phospho-L-lactate transferase: JT689_07140.
- Pyruvate <=> Acetyl-CoA. Pyruvate + CoA + NAD+ <=> Acetyl-CoA + CO2 + NADH + H+ (R00209, EC 1.2.1.104). Catalysed by pyruvate dehydrogenase E1 component subunit alpha: JT689_09090, pdhA (JT689_10295); pyruvate dehydrogenase E1 component subunit beta: JT689_10300; dihydrolipoyl dehydrogenase: lpdA (JT689_10310); pyruvate dehydrogenase E2 component (dihydrolipoyllysine-residue acetyltransferase): JT689_10305.
- (S)-3-Hydroxybutanoyl-CoA <=> Acetoacetyl-CoA. (S)-3-Hydroxybutanoyl-CoA + NADP+ <=> Acetoacetyl-CoA + NADPH + H+ (R01976, EC 1.1.1.157). Catalysed by 3-hydroxybutyryl-CoA dehydrogenase: JT689_04110.
- L-Glutamate <=> 2-Oxoglutarate. L-Glutamate + NAD+ + H2O <=> 2-Oxoglutarate + Ammonia + NADH + H+ (R00243, EC 1.4.1.3). Catalysed by glutamate dehydrogenase (NAD(P)+): JT689_02105, JT689_03895, JT689_06230.
- 2-Oxoglutarate <=> Succinyl-CoA. 2-Oxoglutarate + CoA + NAD+ <=> Succinyl-CoA + CO2 + NADH + H+ (R08549, EC 1.2.1.105). Catalysed by dihydrolipoyl dehydrogenase: lpdA.
- 4-Aminobutanoate <=> Succinate semialdehyde. 4-Aminobutanoate + 2-Oxoglutarate <=> Succinate semialdehyde + L-Glutamate (R01648, EC 2.6.1.19). Catalysed by 4-aminobutyrate aminotransferase: JT689_07520.
- L-Glutamate <=> L-Glutamyl-tRNA(Glu). tRNA(Glu) + L-Glutamate + ATP <=> L-Glutamyl-tRNA(Glu) + Diphosphate + AMP (R05578, EC 6.1.1.17). Catalysed by glutamyl-tRNA synthetase: JT689_06020.
- L-Glutamyl-tRNA(Glu) <=> (S)-4-Amino-5-oxopentanoate. L-Glutamyl-tRNA(Glu) + NADPH + H+ <=> (S)-4-Amino-5-oxopentanoate + tRNA(Glu) + NADP+ (R04109, EC 1.2.1.70). Catalysed by glutamyl-tRNA reductase: JT689_08495.
- (S)-4-Amino-5-oxopentanoate <=> 5-Aminolevulinate. 5-Aminolevulinate <=> (S)-4-Amino-5-oxopentanoate (R02272, EC 5.4.3.8). Catalysed by glutamate-1-semialdehyde 2,1-aminomutase: JT689_10760.
- 5-Aminolevulinate <=> Porphobilinogen. 2 5-Aminolevulinate <=> Porphobilinogen + 2 H2O (R00036, EC 4.2.1.24). Catalysed by porphobilinogen synthase: hemB (JT689_10750).
- Porphobilinogen <=> Hydroxymethylbilane. 4 Porphobilinogen + H2O <=> Hydroxymethylbilane + 4 Ammonia (R00084, EC 2.5.1.61). Catalysed by hydroxymethylbilane synthase: hemC (JT689_10775).
- Hydroxymethylbilane <=> Uroporphyrinogen III. Hydroxymethylbilane <=> Uroporphyrinogen III + H2O (R03165, EC 4.2.1.75). Catalysed by uroporphyrinogen-III synthase: JT689_10785.
- Uroporphyrinogen III <=> Precorrin 2. 2 S-Adenosyl-L-methionine + Uroporphyrinogen III <=> 2 S-Adenosyl-L-homocysteine + Precorrin 2 (R03194, EC 2.1.1.107). Catalysed by uroporphyrin-III C-methyltransferase: cobA (JT689_10780).
- 3-Phospho-D-glycerate <=> 3-Phosphonooxypyruvate. 3-Phospho-D-glycerate + NAD+ <=> 3-Phosphonooxypyruvate + NADH + H+ (R01513, EC 1.1.1.95). Catalysed by D-3-phosphoglycerate dehydrogenase / 2-oxoglutarate reductase: JT689_01860, JT689_11245.
- D-Glyceraldehyde 3-phosphate <=> 3-Phospho-D-glycerate. D-Glyceraldehyde 3-phosphate + NADP+ + H2O <=> 3-Phospho-D-glycerate + NADPH + H+ (R01058, EC 1.2.1.90). Catalysed by glyceraldehyde-3-phosphate dehydrogenase [NAD(P)+]: JT689_05100.
- D-Glyceraldehyde 3-phosphate <=> 3-Phospho-D-glycerate. D-Glyceraldehyde 3-phosphate + NAD+ + H2O <=> 3-Phospho-D-glycerate + NADH + H+ (R10860, EC 1.2.1.90). Catalysed by glyceraldehyde-3-phosphate dehydrogenase [NAD(P)+]: JT689_05100.
- D-Ribose 5-phosphate <=> 5-Phospho-alpha-D-ribose 1-diphosphate. ATP + D-Ribose 5-phosphate <=> AMP + 5-Phospho-alpha-D-ribose 1-diphosphate (R01049, EC 2.7.6.1). Catalysed by ribose-phosphate pyrophosphokinase: JT689_10240.
- L-Serine <=> O-Acetyl-L-serine. L-Serine + Acetyl-CoA <=> O-Acetyl-L-serine + CoA (R00586, EC 2.3.1.30). Catalysed by serine O-acetyltransferase: cysE (JT689_07350).
- Hydrogen sulfide + O-Acetyl-L-serine <=> Acetate + L-Cysteine. O-Acetyl-L-serine + Hydrogen sulfide <=> L-Cysteine + Acetate (R00897, EC 2.5.1.47). Catalysed by cysteine synthase: JT689_06630.
- L-Serine <=> 5,10-Methylenetetrahydromethanopterin. L-Serine + 5,6,7,8-Tetrahydromethanopterin <=> 5,10-Methylenetetrahydromethanopterin + Glycine + H2O (R09099, EC 2.1.2.1). Catalysed by glycine hydroxymethyltransferase: JT689_07085.
- 2-Phospho-D-glycerate <=> 3-Phospho-D-glycerate (R01518, EC 5.4.2.12). Catalysed by 2,3-bisphosphoglycerate-independent phosphoglycerate mutase: JT689_08935.
- alpha-D-Glucose 6-phosphate <=> beta-D-Fructose 6-phosphate (R02740, EC 5.3.1.9). Catalysed by glucose-6-phosphate isomerase: JT689_09355.
- L-2,4-Diaminobutanoate <=> 1,3-Diaminopropane. L-2,4-Diaminobutanoate <=> 1,3-Diaminopropane + CO2 (R07650, EC 4.1.1.86). Catalysed by L-2,4-diaminobutyrate decarboxylase: JT689_00335.
- 3-Oxopimeloyl-CoA <=> Glutaryl-CoA. 3-Oxopimeloyl-CoA + CoA <=> Glutaryl-CoA + Acetyl-CoA (R05586, EC 2.3.1.16). Catalysed by acetyl-CoA acyltransferase: JT689_09635.
- Ammonia <=> L-Glutamine. ATP + L-Glutamate + Ammonia <=> ADP + Orthophosphate + L-Glutamine (R00253, EC 6.3.1.2). Catalysed by glutamine synthetase: glnA (JT689_09755).
- Dimethyl sulfide <=> Dimethyl sulfoxide. Dimethyl sulfide + Menaquinone + H2O <=> Dimethyl sulfoxide + Menaquinol (R09501, EC 1.8.5.3). Catalysed by dimethyl sulfoxide reductase iron-sulfur subunit: JT689_04685; dimethyl sulfoxide reductase membrane subunit: nrfD (JT689_04690); anaerobic dimethyl sulfoxide reductase subunit A: JT689_04680.
- Thiosulfate <=> Sulfite. Thiosulfate + Cyanide ion <=> Sulfite + Thiocyanate (R01931, EC 2.8.1.1). Catalysed by thiosulfate/3-mercaptopyruvate sulfurtransferase: JT689_11115, JT689_11120.
- Carbamoyl phosphate <=> Ammonia + CO2. ATP + Ammonia + HCO3- <=> ADP + Carbamoyl phosphate + H2O (R00150, EC 2.7.2.2). Catalysed by carbamate kinase: arcC (JT689_00670).
- UDP-glucose <=> UDP-glucuronate. UDP-glucose + H2O + 2 NAD+ <=> UDP-glucuronate + 2 NADH + 2 H+ (R00286, EC 1.1.1.22). Catalysed by UDPglucose 6-dehydrogenase: JT689_05530.
- O-Phospho-L-serine <=> L-Serine. O-Phospho-L-serine + H2O <=> L-Serine + Orthophosphate (R00582, EC 3.1.3.3). Catalysed by phosphoserine phosphatase: serB (JT689_11240).
- D-Fructose 1-phosphate <=> Glycerone phosphate. D-Fructose 1-phosphate <=> Glycerone phosphate + D-Glyceraldehyde (R02568, EC 4.1.2.13). Catalysed by fructose-bisphosphate aldolase, class I: JT689_04120; fructose-bisphosphate aldolase / 2-amino-3,7-dideoxy-D-threo-hept-6-ulosonate synthase: JT689_02635.
- beta-D-Glucose <=> beta-D-Glucose 6-phosphate. ATP + beta-D-Glucose <=> ADP + beta-D-Glucose 6-phosphate (R01600, EC 2.7.1.2). Catalysed by glucokinase: JT689_12080.
- alpha-D-Glucose <=> alpha-D-Glucose 6-phosphate. ATP + alpha-D-Glucose <=> ADP + alpha-D-Glucose 6-phosphate (R01786, EC 2.7.1.2). Catalysed by glucokinase: JT689_12080.
- D-Glucose 1-phosphate <=> alpha-D-Glucose 6-phosphate (R00959, EC 5.4.2.2). Catalysed by phosphomannomutase / phosphoglucomutase: glmM (JT689_10255).
- L-Homoserine <=> O-Phospho-L-homoserine. ATP + L-Homoserine <=> ADP + O-Phospho-L-homoserine (R01771, EC 2.7.1.39). Catalysed by homoserine kinase: JT689_08575.
- O-Phospho-L-homoserine <=> L-Threonine. O-Phospho-L-homoserine + H2O <=> L-Threonine + Orthophosphate (R01466, EC 4.2.3.1). Catalysed by threonine synthase: JT689_03535, JT689_09820, JT689_11260.
- L-Threonine <=> Glycine. L-Threonine <=> Glycine + Acetaldehyde (R00751, EC 4.1.2.48). Catalysed by threonine aldolase: JT689_11325.
- L-Homoserine <=> L-Aspartate 4-semialdehyde. L-Homoserine + NAD+ <=> L-Aspartate 4-semialdehyde + NADH + H+ (R01773, EC 1.1.1.3). Catalysed by homoserine dehydrogenase: JT689_12185.
- L-Homoserine <=> L-Aspartate 4-semialdehyde. L-Homoserine + NADP+ <=> L-Aspartate 4-semialdehyde + NADPH + H+ (R01775, EC 1.1.1.3). Catalysed by homoserine dehydrogenase: JT689_12185.
- L-Homoserine <=> O-Succinyl-L-homoserine. Succinyl-CoA + L-Homoserine <=> CoA + O-Succinyl-L-homoserine (R01777, EC 2.3.1.46). Catalysed by homoserine O-acetyltransferase/O-succinyltransferase: metX (JT689_11225).
- 7-Methyl-3-oxo-6-octenoyl-CoA <=> 5-Methylhex-4-enoyl-CoA + Acetyl-CoA. 7-Methyl-3-oxo-6-octenoyl-CoA + CoA <=> 5-Methylhex-4-enoyl-CoA + Acetyl-CoA (R08091, EC 2.3.1.16). Catalysed by acetyl-CoA acyltransferase: JT689_09635.
- 5-Methyl-3-oxo-4-hexenoyl-CoA <=> 3-Methylcrotonyl-CoA. 5-Methyl-3-oxo-4-hexenoyl-CoA + CoA <=> 3-Methylcrotonyl-CoA + Acetyl-CoA (R08095, EC 2.3.1.16). Catalysed by acetyl-CoA acyltransferase: JT689_09635.
- Chloroacetaldehyde <=> Chloroacetic acid. Chloroacetaldehyde + NAD+ + H2O <=> Chloroacetic acid + NADH + H+ (R05286, EC 1.2.1.3). Catalysed by aldehyde dehydrogenase (NAD+): JT689_04460, JT689_11610.
- trans-3-Chloroallyl aldehyde <=> trans-3-Chloroacrylic acid. trans-3-Chloroallyl aldehyde + H2O <=> trans-3-Chloroacrylic acid + 2 H+ (R05237, EC 1.2.1.3). Catalysed by aldehyde dehydrogenase (NAD+): JT689_04460, JT689_11610.
- cis-3-Chloroallyl aldehyde <=> cis-3-Chloroacrylic acid. cis-3-Chloroallyl aldehyde + H2O <=> cis-3-Chloroacrylic acid + 2 H+ (R05238, EC 1.2.1.3). Catalysed by aldehyde dehydrogenase (NAD+): JT689_04460, JT689_11610.
- Benzoylacetyl-CoA <=> Benzoyl-CoA. Benzoylacetyl-CoA + CoA <=> Benzoyl-CoA + Acetyl-CoA (R05506, EC 2.3.1.16). Catalysed by acetyl-CoA acyltransferase: JT689_09635.
- Lactoyl-CoA <=> (S)-Lactate. Lactoyl-CoA + Acetate <=> (S)-Lactate + Acetyl-CoA (R05508, EC 2.8.3.1). Catalysed by propionate CoA-transferase: JT689_00605.
- 2,4-Diamino-6-nitrotoluene <=> 2,4-Diamino-6-hydroxylaminotoluene (R08034, EC 1.2.7.1). Catalysed by pyruvate ferredoxin oxidoreductase alpha subunit: JT689_05910; pyruvate ferredoxin oxidoreductase beta subunit: JT689_05905.
- 3,24-Dioxocholest-4-en-26-oyl-CoA <=> 3-Oxochol-4-en-24-oyl-CoA. 3,24-Dioxocholest-4-en-26-oyl-CoA + CoA <=> 3-Oxochol-4-en-24-oyl-CoA + Propanoyl-CoA (R13467, EC 2.3.1.16). Catalysed by acetyl-CoA acyltransferase: JT689_09635.
- 3,22-Dioxochol-4-en-24-oyl-CoA <=> 3-Oxopregnene-20-carboxyl-CoA. 3,22-Dioxochol-4-en-24-oyl-CoA + CoA <=> 3-Oxopregnene-20-carboxyl-CoA + Acetyl-CoA (R13471, EC 2.3.1.16). Catalysed by acetyl-CoA acyltransferase: JT689_09635.
- 3-[(3aS,4S,5R,7aS)-5-Hydroxy-7a-methyl-1-oxooctahydro-1H-inden-4-yl]-3-oxopropanoyl-CoA <=> (3aS,4S,5R,7aS)-5-Hydroxy-7a-methyl-1-oxooctahydro-1H-indene-4-carboxyl-CoA + Acetyl-CoA. 3-[(3aS,4S,5R,7aS)-5-Hydroxy-7a-methyl-1-oxooctahydro-1H-inden-4-yl]-3-oxopropanoyl-CoA + CoA <=> (3aS,4S,5R,7aS)-5-Hydroxy-7a-methyl-1-oxooctahydro-1H-indene-4-carboxyl-CoA + Acetyl-CoA (R13479, EC 2.3.1.16). Catalysed by acetyl-CoA acyltransferase: JT689_09635.
- 9-Carboxy-6-methyl-3,7-dioxononanoyl-CoA <=> 7-Carboxy-4-methyl-5-oxoheptanoyl-CoA. 9-Carboxy-6-methyl-3,7-dioxononanoyl-CoA + CoA <=> 7-Carboxy-4-methyl-5-oxoheptanoyl-CoA + Acetyl-CoA (R13483, EC 2.3.1.16). Catalysed by acetyl-CoA acyltransferase: JT689_09635.

Other genes on the map
- JT689_03155: glucose 1-dehydrogenase [K22969; EC 1.1.1.47]

The pathway described above: Microbial metabolism in diverse environments - Halobacterium sp. GSL-19
KEGG pathway hags01120
Class: Pathway map

Modules complete in this genome
- F420 biosynthesis, archaea (M00378)
- CAM (Crassulacean acid metabolism), dark (M00168)
